Cardiolipin Biosynthesis CL(a-13:0/17:0/a-17:0/a-17:0) (SMP0664826)

Organism: Rattus norvegicus
Category: Metabolite Pathway / Metabolic
Propagated by homology from SMP0224316

Summary
Cardiolipin (CL) is an important component of the inner mitochondrial membrane where it constitutes about 20% of the total lipid composition. It is essential for the optimal function of numerous enzymes that are involved in mitochondrial energy metabolism (Wikipedia). Cardiolipin biosynthesis occurs mainly in the mitochondria, but there also exists an alternative synthesis route for CDP-diacylglycerol that takes place in the endoplasmic reticulum. This second route may supplement this pathway. All membrane-localized enzymes are coloured dark green in the image. First, dihydroxyacetone phosphate (or glycerone phosphate) from glycolysis is used by the cytosolic enzyme glycerol-3-phosphate dehydrogenase [NAD(+)] to synthesize sn-glycerol 3-phosphate. Second, the mitochondrial outer membrane enzyme glycerol-3-phosphate acyltransferase esterifies an acyl-group to the sn-1 position of sn-glycerol 3-phosphate to form 1-acyl-sn-glycerol 3-phosphate (lysophosphatidic acid or LPA). Third, the enzyme 1-acyl-sn-glycerol-3-phosphate acyltransferase converts LPA into phosphatidic acid (PA or 1,2-diacyl-sn-glycerol 3-phosphate) by esterifying an acyl-group to the sn-2 position of the glycerol backbone. PA is then transferred to the inner mitochondrial membrane to continue cardiolipin synthesis. Fourth, magnesium-dependent phosphatidate cytidylyltransferase catalyzes the conversion of PA into CDP-diacylglycerol. Fifth, CDP-diacylglycerol--glycerol-3-phosphate 3-phosphatidyltransferase synthesizes phosphatidylglycerophosphate (PGP). Sixth, phosphatidylglycerophosphatase and protein-tyrosine phosphatase dephosphorylates PGP to form phosphatidylglycerol (PG). Last, cardiolipin synthase catalyzes the synthesis of cardiolipin by transferring a phosphatidyl group from a second CDP-diacylglycerol to PG. It requires a divalent metal cation cofactor.

References
PMID 15057822, PMID 22673903, PMID 15489334, PMID 15632090